AGORA2 Salmonella enterica subsp enterica serovar Agona str 62 H 72: Glutathione metabolism
Organism: Salmonella enterica subsp enterica serovar Agona str 62 H 72
13 reactions and 24 genes.

1. Alanyl Aminopeptidase (Cys-Gly), EC 3.4.11.1, 3.4.11.2, 3.4.11.23, 3.4.13.-, 3.4.13.18
   L-cysteinylglycine + H2O => L-cysteine + Glycine  (cytosol)
   Genes: (WP_001018214.1 or SA62_RS27070) or SA62_RS27825 or SA62_RS18320 or SA62_RS22415 or SA62_RS26795 or (SA62_RS21220 or WP_000133541.1) or (SA62_RS12605 or SA62_RS26795)
   Rhea 28786; KEGG R00899; MetaNetX MNXR95828

2. Gamma-Glutamylcysteine Synthetase, EC 6.3.2.2
   ATP + L-cysteine + L-glutamate => ADP + gamma-L-Glutamyl-L-cysteine + H+ + phosphate  (cytosol)
   Genes: SA62_RS06985 or WP_001196911.1 or WP_000611821.1
   Rhea 13288; KEGG R00894; MetaNetX MNXR100074

3. Glutathione Synthetase, EC 6.3.2.3
   ATP + gamma-L-Glutamyl-L-cysteine + Glycine => ADP + Reduced glutathione + H+ + phosphate  (cytosol)
   Genes: WP_000593248.1 or SA62_RS09385
   Rhea 13560; KEGG R00497; MetaNetX MNXR100450

4. Glutathione: 15-HPETE oxidoreductase
   15(S)-HPETE(1-) + 2 Reduced glutathione <=> Oxidized glutathione + H2O + (15S)-15-Hydroxy-5,8,11-cis-13-trans-eicosatetraenoate  (cytosol)
   Genes: SA62_RS10635 or WP_001181566.1

5. glutathione disulfide reductase, EC 1.8.1.7
   2 Reduced glutathione + NADP+ <=> Oxidized glutathione + H+ + NADPH  (cytosol)
   Genes: SA62_RS11545
   MetaNetX MNXR2826

6. Glutathione Peroxidase, EC 1.11.1.9
   2 Reduced glutathione + Hydrogen peroxide => Oxidized glutathione + 2 H2O  (cytosol)
   Genes: (SA62_RS10635 or WP_001181566.1) or (SA62_RS10635 or WP_001181566.1)
   MetaNetX MNXR2828

7. Glutathione:poly(4-glutamyl-cysteinyl)glycine 4-glutamylcysteinyltransferase
   (gamma-Glutamylcysteine)n-glycine + Reduced glutathione <=> [Glu(-Cys)]n+1-Gly + Glycine  (cytosol)
   Genes: WP_000805111.1

8. (5-L-Glutamyl)-L-Amino-Acid 5-Glutamyltransferase (Cyclizing), EC 2.3.2.4
   gamma-L-Glutamyl-L-cysteine => 5-oxoprolinate + L-cysteine  (cytosol)
   Genes: WP_001219167.1
   KEGG R02743; MetaNetX MNXR105350

9. 5-Oxoproline Amidohydrolase (ATP-Hydrolysing) (Ir), EC 3.5.2.9
   5-oxoprolinate + ATP + 2 H2O => ADP + L-glutamate + H+ + phosphate  (cytosol)
   Genes: WP_000105550.1 or SA62_RS09305
   MetaNetX MNXR33124

10. (5-Glutamyl)-peptide:amino-acid 5-glutamyltransferase, EC 2.3.2.2
   L-3-Cyanoalanine + L-glutamate + H+ <=> gamma-Glutamyl-beta-cyanoalanine + H2O  (cytosol)
   Genes: SA62_RS11330
   MetaNetX MNXR74185

11. (5-Glutamyl)-peptide:amino-acid 5-glutamyltransferase, EC 2.3.2.2
   L-3-Cyanoalanine + L-glutamate + 2 H+ => gamma-Glutamyl-3-aminopropiononitrile + CO2 + H2O  (cytosol)
   Genes: SA62_RS11330
   MetaNetX MNXR79647

12. Gamma-glutamyltransferase, EC 2.3.2.2
   L-cysteinylglycine + L-glutamate => Reduced glutathione + H2O  (cytosol)
   Genes: SA62_RS11330
   MetaNetX MNXR31648

13. trypanothione:hydroperoxide oxidoreductase
   N1,N8-Bis(glutathionyl)spermidine + Hydroperoxide <=> H2O + ROH + Trypanothione disulfide  (cytosol)
   Genes: WP_000152297.1 or WP_001068686.1